lipid IVA biosynthesis (Vibrio cholerae serogroup O1 El Tor) in an organism or community that the file does not name
Subsystem of Fischerella-sp-NIES-3754 (paromita98/RECONSTRUCTION-OF-GENOME-SCALE-METABOLIC-MODEL), a genome-scale metabolic model of an organism or community that the file does not name. It holds 6 reactions and 3 genes.

1. (R)-3-Hydroxytetradecanoly-[acyl-carrier-protein]:UDP-N-acetyl-glucosamine 3-O-(3-hydroxytetradecanoyl)transferase (rxn06729_c0), EC 2.3.1.129
   UDP-N-acetylglucosamine + HMA → UDP-3-O-(beta-hydroxymyristoyl)-N-acetylglucosamine + ACP  (cytosol)
   Genes: NZ_AP017305_1_4416244_4416987

2. UDP-3-O-[(3R)-3-hydroxymyristoyl]-N-acetylglucosamine amidohydrolase (rxn03146_c0), EC 3.5.1.108
   H2O + UDP-3-O-(beta-hydroxymyristoyl)-N-acetylglucosamine ⇌ Acetate + UDP-3-O-(beta-hydroxymyristoyl)-D-glucosamine  (cytosol)
   Genes: NZ_AP017305_1_4414531_4415367

3. (3R)-3-hydroxymyristoyl-[acyl-carrier protein]:UDP-3-O-[(3R)-3-hydroxymyristoyl]-alpha-D-glucosamine N-acetyltransferase (rxn06723_c0), EC 2.3.1.191
   UDP-3-O-(beta-hydroxymyristoyl)-D-glucosamine + HMA → H+ + UDP-2,3-bis(3-hydroxytetradecanoyl)glucosamine + ACP  (cytosol)

4. UDP-2,3-bis[(3R)-3-hydroxymyristoyl]-alpha-D-glucosamine 2,3-bis[(3R)-3-hydroxymyristoyl]-beta-D-glucosaminyl 1-phosphate phosphohydrolase (rxn03130_c0), EC 3.6.1.54
   H2O + UDP-2,3-bis(3-hydroxytetradecanoyl)glucosamine → 2 H+ + UMP + Lipid X  (cytosol)

5. UDP-2,3-bis(3-hydroxytetradecanoyl)glucosamine:2,3-bis-(3-hydroxytetradecanoyl)-alpha-D-glucosaminyl-1-phosphate 2,3-bis(3-hydroxytetradecanoyl)-glucosaminyltransferase (rxn03159_c0), EC 2.4.1.182
   UDP-2,3-bis(3-hydroxytetradecanoyl)glucosamine + Lipid X ⇌ UDP + Lipid A disaccharide  (cytosol)
   Genes: NZ_AP017305_1_4417197_4418339

6. ATP:2,3,2',3'-tetrakis(3-hydroxytetradecanoyl)-D-glucosaminyl-beta-D-1,6-glucosaminyl-alpha-phosphate 4-O'-phosphotransferase (rxn03181_c0), EC 2.7.1.130
   ATP + Lipid A disaccharide → H+ + ADP + Lipid IV(A)  (cytosol)

Genes: NZ_AP017305_1_4414531_4415367, NZ_AP017305_1_4417197_4418339, NZ_AP017305_1_4416244_4416987